One subsystem of AGORA2 Escherichia coli KTE233, a genome-scale metabolic model of Escherichia coli KTE233, version 2.01: 9 reactions and 11 genes.

reaction | equation | compartment | EC | gene rule | PMID
Ferrochelatase, Cytosol | Fe2+ + Protoporphyrin -> 2 H+ + Protoheme | cytosol | - | A191_RS08040 | -
Heme O synthase | Farnesyl diphosphate + H2O + Protoheme -> Heme O + Diphosphate | cytosol | 2.5.1.- | A191_RS08305 | -
glutamate-1-semialdehyde aminotransferase | L-Glutamate 1-semialdehyde <-> 5-Amino-4-oxopentanoate | cytosol | 5.4.3.8 | A191_RS09790 | -
Porphobilinogen Synthase | 2 5-Amino-4-oxopentanoate -> 2 H2O + H+ + Porphobilinogen | cytosol | 4.2.1.24 | A191_RS08565 or A191_RS17915 | -
Hydroxymethylbilane Synthase | H2O + 4 Porphobilinogen -> Hydroxymethylbilane + 4 Ammonium | cytosol | 2.5.1.61, 4.3.1.8 | A191_RS13615 | -
Uroporphyrinogen-Iii Synthase | Hydroxymethylbilane -> H2O + Uroporphyrinogen III | cytosol | 4.2.1.75 | A191_RS13620 or (WP_001275861.1 or A191_RS08720) | -
Uroporphyrinogen Decarboxylase (Uroporphyrinogen Iii) | 4 H+ + Uroporphyrinogen III -> 4 CO2 + Coproporphyrinogen III | cytosol | 4.1.1.37 | A191_RS12655 | -
Coproporphyrinogen Oxidase (O2 Required) | Coproporphyrinogen III + 2 H+ + O2 -> 2 CO2 + 2 H2O + Protoporphyrinogen IX | cytosol | 1.3.3.3 | A191_RS20680 | -
uroporphyrinogen decarboxylase (uroporphyrinogen I) | UroporphyrinogenI + 4 H+ -> 4 CO2 + Coproporphyrinogen I | cytosol | 4.1.1.37 | A191_RS12655 | -

Subsystem: Heme synthesis